One subsystem of blankName (QuantitativeBiology/ai-hackathon-humangem), a genome-scale metabolic model of Homo sapiens: 68 reactions and 9 genes.

1. Propanoyl-CoA hydrolase, EC 3.1.2.2
   H2O + propanoyl-CoA -> CoA + H+ + propanoate  (cytosol)
   Genes: ACOT7
   Evidence: PMID 11013297, 11013297

2. Lauroyl-CoA hydrolase, EC 3.1.2.2
   H2O + lauroyl-CoA -> CoA + H+ + lauric acid  (cytosol)
   Genes: ACOT1 or ACOT7 or BAAT or ACOT13

3. Tridecanoyl-CoA hydrolase, EC 3.1.2.2
   H2O + tridecanoyl-CoA -> CoA + H+ + tridecylic acid  (cytosol)
   Genes: ACOT1 or ACOT7 or BAAT or ACOT13

4. Myristoyl-CoA hydrolase, EC 3.1.2.2
   H2O + myristoyl-CoA -> CoA + H+ + myristic acid  (cytosol)
   Genes: ACOT1 or ACOT7 or BAAT or ACOT13 or THEM4

5. (9E)-tetradecenoyl-CoA hydrolase, EC 3.1.2.2
   (9E)-tetradecenoyl-CoA + H2O -> (9E)-tetradecenoic acid + CoA + H+  (cytosol)
   Genes: ACOT1 or ACOT7 or BAAT or ACOT13 or THEM4

6. (7Z)-tetradecenoyl-CoA hydrolase, EC 3.1.2.2
   (7Z)-tetradecenoyl-CoA + H2O -> (7Z)-tetradecenoic acid + CoA + H+  (cytosol)
   Genes: ACOT1 or ACOT7 or BAAT or ACOT13 or THEM4

7. 5-tetradecenoyl-CoA hydrolase, EC 3.1.2.2
   5-tetradecenoyl-CoA + H2O -> CoA + H+ + physeteric acid  (cytosol)
   Genes: ACOT1 or ACOT7 or BAAT or ACOT13 or THEM4

8. Pentadecanoyl-CoA hydrolase, EC 3.1.2.2
   H2O + pentadecanoyl-CoA -> CoA + H+ + pentadecylic acid  (cytosol)
   Genes: ACOT1 or ACOT7 or BAAT or ACOT13 or THEM4

9. Palmitoyl-CoA hydrolase, EC 3.1.2.2
   H2O + palmitoyl-CoA -> CoA + H+ + palmitate  (cytosol)
   Genes: ACOT1 or ACOT7 or BAAT or ACOT13 or THEM4

10. Palmitoleoyl-CoA hydrolase, EC 3.1.2.2
   H2O + palmitoleoyl-CoA -> CoA + H+ + palmitolate  (cytosol)
   Genes: ACOT1 or ACOT7 or BAAT or ACOT13 or THEM4

11. 7-hexadecenoyl-CoA hydrolase, EC 3.1.2.2
   7-hexadecenoyl-CoA + H2O -> 7-palmitoleic acid + CoA + H+  (cytosol)
   Genes: ACOT1 or ACOT7 or BAAT or ACOT13 or THEM4

12. Heptadecanoyl-CoA hydrolase, EC 3.1.2.2
   H2O + heptadecanoyl-CoA -> CoA + H+ + margaric acid  (cytosol)
   Genes: ACOT1 or ACOT7 or BAAT or ACOT13 or THEM4

13. (10Z)-heptadecenoyl-CoA hydrolase, EC 3.1.2.2
   (10Z)-heptadecenoyl-CoA + H2O -> (10Z)-heptadecenoic acid + CoA + H+  (cytosol)
   Genes: ACOT1 or ACOT7 or BAAT or ACOT13 or THEM4

14. 9-heptadecenoyl-CoA hydrolase, EC 3.1.2.2
   9-heptadecenoyl-CoA + H2O -> 9-heptadecylenic acid + CoA + H+  (cytosol)
   Genes: ACOT1 or ACOT7 or BAAT or ACOT13 or THEM4

15. Stearoyl-CoA hydrolase, EC 3.1.2.2
   H2O + stearoyl-CoA -> CoA + H+ + stearate  (cytosol)
   Genes: ACOT1 or ACOT7 or BAAT or ACOT13 or THEM4
   Evidence: PMID 10092594, 9153233, 16103133, 16940157, 16103133, 16940157, 10578051, 16103133, 16940157, 16103133, 16940157, 16103133, 16940157, 16940157

16. (13Z)-octadecenoyl-CoA hydrolase, EC 3.1.2.2
   (13Z)-octadecenoyl-CoA + H2O -> (13Z)-octadecenoic acid + CoA + H+  (cytosol)
   Genes: ACOT1 or ACOT7 or BAAT or ACOT13 or THEM4

17. Cis-vaccenoyl-CoA hydrolase, EC 3.1.2.2
   cis-vaccenoyl-CoA + H2O -> cis-vaccenic acid + CoA + H+  (cytosol)
   Genes: ACOT1 or ACOT7 or BAAT or ACOT13 or THEM4

18. Oleoyl-CoA hydrolase, EC 3.1.2.2
   H2O + oleoyl-CoA -> CoA + H+ + oleate  (cytosol)
   Genes: ACOT1 or ACOT7 or BAAT or ACOT13 or THEM4

19. (9E)-octadecenoyl-CoA hydrolase, EC 3.1.2.2
   (9E)-octadecenoyl-CoA + H2O -> CoA + elaidate + H+  (cytosol)
   Genes: ACOT1 or ACOT7 or BAAT or ACOT13 or THEM4

20. (7Z)-octadecenoyl-CoA hydrolase, EC 3.1.2.2
   (7Z)-octadecenoyl-CoA + H2O -> (7Z)-octadecenoic acid + CoA + H+  (cytosol)
   Genes: ACOT1 or ACOT7 or BAAT or ACOT13 or THEM4

21. (6Z,9Z)-octadecadienoyl-CoA hydrolase, EC 3.1.2.2
   (6Z,9Z)-octadecadienoyl-CoA + H2O -> (6Z,9Z)-octadecadienoic acid + CoA + H+  (cytosol)
   Genes: ACOT1 or ACOT7 or BAAT or ACOT13 or THEM4

22. Nonadecanoyl-CoA hydrolase, EC 3.1.2.2
   H2O + nonadecanoyl-CoA -> CoA + H+ + nonadecylic acid  (cytosol)
   Genes: ACOT1 or BAAT or ACOT6

23. Eicosanoyl-CoA hydrolase, EC 3.1.2.2
   eicosanoyl-CoA + H2O -> CoA + eicosanoate + H+  (cytosol)
   Genes: ACOT1 or BAAT or ACOT6
   Evidence: PMID 10092594, 9153233, 16103133, 16940157, 16103133, 16940157, 10578051, 16103133, 16940157, 16103133, 16940157, 16103133, 16940157, 16940157

24. (13Z)-eicosenoyl-CoA hydrolase, EC 3.1.2.2
   (13Z)-eicosenoyl-CoA + H2O -> (13Z)-eicosenoic acid + CoA + H+  (cytosol)
   Genes: ACOT1 or BAAT or ACOT6

25. (11Z)-eicosenoyl-CoA hydrolase, EC 3.1.2.2
   (11Z)-eicosenoyl-CoA + H2O -> cis-gondoic acid + CoA + H+  (cytosol)
   Genes: ACOT1 or BAAT or ACOT6

26. 9-eicosenoyl-CoA hydrolase, EC 3.1.2.2
   9-eicosenoyl-CoA + H2O -> 9-eicosenoic acid + CoA + H+  (cytosol)
   Genes: ACOT1 or BAAT or ACOT6

27. (8Z,11Z)-eicosadienoyl-CoA hydrolase, EC 3.1.2.2
   (8Z,11Z)-eicosadienoyl-CoA + H2O -> 8,11-eicosadienoic acid + CoA + H+  (cytosol)
   Genes: ACOT1 or BAAT or ACOT6

28. (5Z,8Z,11Z)-eicosatrienoyl-CoA hydrolase, EC 3.1.2.2
   (5Z,8Z,11Z)-eicosatrienoyl-CoA + H2O -> CoA + H+ + mead acid  (cytosol)
   Genes: ACOT1 or BAAT or ACOT6

29. Heneicosanoyl-CoA hydrolase, EC 3.1.2.2
   H2O + heneicosanoyl-CoA -> CoA + H+ + heneicosanoic acid  (cytosol)
   Genes: BAAT or ACOT6

30. Docosanoyl-CoA hydrolase, EC 3.1.2.2
   docosanoyl-CoA + H2O -> behenic acid + CoA + H+  (cytosol)
   Genes: BAAT or ACOT6
   Evidence: PMID 10092594, 9153233, 16103133, 16940157, 16103133, 16940157, 10578051, 16103133, 16940157, 16103133, 16940157, 16103133, 16940157, 16940157

31. (13Z)-docosenoyl-CoA hydrolase, EC 3.1.2.2
   (13Z)-docosenoyl-CoA + H2O -> cis-erucic acid + CoA + H+  (cytosol)
   Genes: BAAT or ACOT6

32. (11Z)-docosenoyl-CoA hydrolase, EC 3.1.2.2
   (11Z)-docosenoyl-CoA + H2O -> cis-cetoleic acid + CoA + H+  (cytosol)
   Genes: BAAT or ACOT6

33. Tricosanoyl-CoA hydrolase, EC 3.1.2.2
   H2O + tricosanoyl-CoA -> CoA + H+ + tricosanoic acid  (cytosol)
   Genes: BAAT or ACOT6

34. Tetracosenoyl-CoA hydrolase, EC 3.1.2.2
   H2O + tetracosanoyl-CoA -> CoA + H+ + lignocerate  (cytosol)
   Genes: BAAT or ACOT6
   Evidence: PMID 10092594, 9153233, 16103133, 16940157, 16103133, 16940157, 10578051, 16103133, 16940157, 16103133, 16940157, 16103133, 16940157, 16940157

35. (15Z)-tetracosenoyl-CoA hydrolase, EC 3.1.2.2
   (15Z)-tetracosenoyl-CoA + H2O -> CoA + H+ + nervonic acid  (cytosol)
   Genes: BAAT or ACOT6

36. Hexacosanoyl-CoA hydrolase, EC 3.1.2.2
   H2O + hexacosanoyl-CoA -> cerotic acid + CoA + H+  (cytosol)
   Genes: BAAT or ACOT6

37. Hexacosenoyl-CoA hydrolase, EC 3.1.2.2
   H2O + hexacosenoyl-CoA -> CoA + H+ + ximenic acid  (cytosol)
   Genes: BAAT or ACOT6

38. Linolenoyl-CoA hydrolase, EC 3.1.2.2
   H2O + linolenoyl-CoA -> CoA + H+ + linolenate  (cytosol)
   Genes: ACOT1 or ACOT7 or BAAT

39. (6Z,9Z,12Z,15Z)-octadecatetraenoyl-CoA hydrolase, EC 3.1.2.2
   (6Z,9Z,12Z,15Z)-octadecatetraenoyl-CoA + H2O -> CoA + H+ + stearidonic acid  (cytosol)
   Genes: ACOT1 or ACOT7 or BAAT

40. (8Z,11Z,14Z,17Z)-eicosatetraenoyl-CoA hydrolase, EC 3.1.2.2
   (8Z,11Z,14Z,17Z)-eicosatetraenoyl-CoA + H2O -> CoA + H+ + omega-3-arachidonic acid  (cytosol)
   Genes: ACOT1 or BAAT or ACOT6

41. (5Z,8Z,11Z,14Z,17Z)-eicosapentaenoyl-CoA hydrolase, EC 3.1.2.2
   (5Z,8Z,11Z,14Z,17Z)-eicosapentaenoyl-CoA + H2O -> CoA + EPA + H+  (cytosol)
   Genes: ACOT1 or BAAT or ACOT6

42. (7Z,10Z,13Z,16Z,19Z)-docosapentaenoyl-CoA hydrolase, EC 3.1.2.2
   (7Z,10Z,13Z,16Z,19Z)-docosapentaenoyl-CoA + H2O -> CoA + DPA + H+  (cytosol)
   Genes: BAAT or ACOT6

43. (9Z,12Z,15Z,18Z,21Z)-tetracosapentaenoyl-CoA hydrolase, EC 3.1.2.2
   (9Z,12Z,15Z,18Z,21Z)-tetracosapentaenoyl-CoA + H2O -> (9Z,12Z,15Z,18Z,21Z)-TPA + CoA + H+  (cytosol)
   Genes: BAAT or ACOT6

44. (6Z,9Z,12Z,15Z,18Z,21Z)-tetracosahexaenoyl-CoA hydrolase, EC 3.1.2.2
   (6Z,9Z,12Z,15Z,18Z,21Z)-tetracosahexaenoyl-CoA + H2O -> (6Z,9Z,12Z,15Z,18Z,21Z)-THA + CoA + H+  (cytosol)
   Genes: BAAT or ACOT6

45. (4Z,7Z,10Z,13Z,16Z,19Z)-docosahexaenoyl-CoA hydrolase, EC 3.1.2.2
   (4Z,7Z,10Z,13Z,16Z,19Z)-docosahexaenoyl-CoA + H2O -> CoA + DHA + H+  (cytosol)
   Genes: BAAT or ACOT6

46. (11Z,14Z,17Z)-eicosatrienoyl-CoA hydrolase, EC 3.1.2.2
   (11Z,14Z,17Z)-eicosatrienoyl-CoA + H2O -> (11Z,14Z,17Z)-eicosatrienoic acid + CoA + H+  (cytosol)
   Genes: ACOT1 or ACOT7 or BAAT

47. 13,16,19-docosatrienoyl-CoA hydrolase, EC 3.1.2.2
   13,16,19-docosatrienoyl-CoA + H2O -> 13,16,19-docosatrienoic acid + CoA + H+  (cytosol)
   Genes: BAAT or ACOT6

48. 10,13,16,19-docosatetraenoyl-CoA hydrolase, EC 3.1.2.2
   10,13,16,19-docosatetraenoyl-CoA + H2O -> 10,13,16,19-docosatetraenoic acid + CoA + H+  (cytosol)
   Genes: BAAT or ACOT6

49. 12,15,18,21-tetracosatetraenoyl-CoA hydrolase, EC 3.1.2.2
   12,15,18,21-tetracosatetraenoyl-CoA + H2O -> 12,15,18,21-tetracosatetraenoic acid + CoA + H+  (cytosol)
   Genes: BAAT or ACOT6

50. Linoleoyl-CoA hydrolase, EC 3.1.2.2
   H2O + linoleoyl-CoA -> CoA + H+ + linoleate  (cytosol)
   Genes: ACOT1 or ACOT7 or BAAT or ACOT13 or THEM4

51. Gamma-linolenoyl-CoA hydrolase, EC 3.1.2.2
   gamma-linolenoyl-CoA + H2O -> CoA + gamma-linolenate + H+  (cytosol)
   Genes: ACOT1 or ACOT7 or BAAT or ACOT13 or THEM4

52. Dihomo-gamma-linolenoyl-CoA hydrolase, EC 3.1.2.2
   dihomo-gamma-linolenoyl-CoA + H2O -> CoA + dihomo-gamma-linolenate + H+  (cytosol)
   Genes: ACOT1 or ACOT7 or BAAT or ACOT13 or THEM4

53. Arachidonyl-CoA hydrolase, EC 3.1.2.2
   arachidonyl-CoA + H2O -> arachidonate + CoA + H+  (cytosol)
   Genes: ACOT1 or ACOT7 or BAAT or ACOT13 or THEM4

54. (7Z,10Z,13Z,16Z)-docosatetraenoyl-CoA hydrolase, EC 3.1.2.2
   (7Z,10Z,13Z,16Z)-docosatetraenoyl-CoA + H2O -> adrenic acid + CoA + H+  (cytosol)
   Genes: BAAT or ACOT6

55. (9Z,12Z,15Z,18Z)-tetracosatetraenoyl-CoA hydrolase, EC 3.1.2.2
   (9Z,12Z,15Z,18Z)-tetracosatetraenoyl-CoA + H2O -> (9Z,12Z,15Z,18Z)-TTA + CoA + H+  (cytosol)
   Genes: BAAT or ACOT6

56. (6Z,9Z,12Z,15Z,18Z)-tetracosapentaenoyl-CoA hydrolase, EC 3.1.2.2
   (6Z,9Z,12Z,15Z,18Z)-tetracosapentaenoyl-CoA + H2O -> (6Z,9Z,12Z,15Z,18Z)-TPA + CoA + H+  (cytosol)
   Genes: BAAT or ACOT6

57. (4Z,7Z,10Z,13Z,16Z)-docosapentaenoyl-CoA hydrolase, EC 3.1.2.2
   (4Z,7Z,10Z,13Z,16Z)-docosapentaenoyl-CoA + H2O -> (4Z,7Z,10Z,13Z,16Z)-DPA + CoA + H+  (cytosol)
   Genes: BAAT or ACOT6

58. (11Z,14Z)-eicosadienoyl-CoA hydrolase, EC 3.1.2.2
   (11Z,14Z)-eicosadienoyl-CoA + H2O -> (11Z,14Z)-eicosadienoic acid + CoA + H+  (cytosol)
   Genes: ACOT1 or BAAT or ACOT6

59. (13Z,16Z)-docosadienoyl-CoA hydrolase, EC 3.1.2.2
   (13Z,16Z)-docosadienoyl-CoA + H2O -> (13Z,16Z)-docosadienoic acid + CoA + H+  (cytosol)
   Genes: BAAT or ACOT6

60. 10,13,16-docosatrienoyl-CoA hydrolase, EC 3.1.2.2
   10,13,16-docosatrienoyl-CoA + H2O -> 10,13,16-docosatriynoic acid + CoA + H+  (cytosol)
   Genes: BAAT or ACOT6

61. Propanoyl-CoA hydrolase (peroxisomal), EC 3.1.2.2
   H2O + propanoyl-CoA -> CoA + H+ + propanoate  (peroxisome)
   Genes: ACOT8 or ACOT4
   Evidence: PMID 11013297, 11013297

62. Acetyl-CoA hydrolase (peroxisomal), EC 3.1.2.27
   acetyl-CoA + H2O -> acetate + CoA + H+  (peroxisome)
   Genes: ACOT8 or ACOT4
   Evidence: PMID 10092594, 16756494

63. Formyl-CoA hydrolase
   formyl-CoA + H2O -> CoA + formate + H+  (peroxisome)
   Evidence: PMID 9166898

64. Formyl-CoA hydrolase
   formyl-CoA + H2O -> CoA + formate + H+  (cytosol)
   Evidence: PMID 9166898

65. Butyryl-CoA hydrolase, EC 3.1.2.2
   butyryl-CoA + H2O -> butyrate + CoA + H+  (cytosol)
   Genes: ACOT12

66. Octanoyl-CoA hydrolase, EC 3.1.2.2
   H2O + octanoyl-CoA -> CoA + H+ + octanoic acid  (cytosol)
   Genes: ACOT7

67. Decanoyl-CoA hydrolase, EC 3.1.2.2
   decanoyl-CoA + H2O -> CoA + decanoic acid + H+  (cytosol)
   Genes: ACOT7

68. Undecanoyl-CoA hydrolase, EC 3.1.2.2
   H2O + undecanoyl-CoA -> CoA + H+ + undecylic acid  (cytosol)
   Genes: ACOT7

Genes: ACOT7, ACOT1, BAAT, ACOT13, THEM4, ACOT6, ACOT8, ACOT4, ACOT12

Subsystem: Acyl-CoA hydrolysis